One subsystem of AGORA2 Escherichia coli 99 0848, a genome-scale metabolic model of Escherichia coli 99 0848, version 2.01: 13 reactions and 13 genes.

- N6-(1,2-Dicarboxyethyl)-AMP ⇌ AMP + Fumarate in the cytosol. adenylsuccinate lyase (EC 4.3.2.2), encoded by (WP_000423729.1 or EC990848_RS16060) or (EC990848_RS16060 or WP_000423729.1).
- (S)-2-[5-Amino-1-(5-phospho-D-ribosyl)imidazole-4-carboxamido]succinate ⇌ 5-Amino-1-(5-Phospho-D-ribosyl)imidazole-4-carboxamide + Fumarate in the cytosol. adenylosuccinate lyase (EC 4.3.2.2), encoded by (EC990848_RS16060 or WP_000423729.1) or (EC990848_RS16060 or WP_000423729.1).
- 10-Formyltetrahydrofolate + 5-Amino-1-(5-Phospho-D-ribosyl)imidazole-4-carboxamide ⇌ 5-Formamido-1-(5-phospho-D-ribosyl)imidazole-4-carboxamide + 5,6,7,8-Tetrahydrofolate in the cytosol. Phosphoribosylaminoimidazolecarboxamide Formyltransferase (EC 2.1.2.3), encoded by 1005431.3.4868_12.peg.
- H2O + IMP ⇌ 5-Formamido-1-(5-phospho-D-ribosyl)imidazole-4-carboxamide in the cytosol. IMP Cyclohydrolase (EC 2.1.2.3, 3.5.4.10), encoded by 1005431.3.4868_12.peg.
- L-glutamine + H2O + 5-Phospho-alpha-D-ribose 1-diphosphate → L-glutamate + Diphosphate + 5-Phospho-beta-D-ribosylamine in the cytosol. Glutamine Phosphoribosyldiphosphate Amidotransferase (EC 2.4.2.14), encoded by 1005431.3.3078.peg.
- ATP + Glycine + 5-Phospho-beta-D-ribosylamine → ADP + N1-(5-Phospho-D-ribosyl)glycinamide + H+ + phosphate in the cytosol. phosphoribosylglycinamide synthetase (EC 6.3.4.13), encoded by 1005431.3.4867.peg.
- 10-Formyltetrahydrofolate + N1-(5-Phospho-D-ribosyl)glycinamide → N2-Formyl-N1-(5-phospho-D-ribosyl)glycinamide + H+ + 5,6,7,8-Tetrahydrofolate in the cytosol. phosphoribosylglycinamide formyltransferase, irreversible (EC 2.1.2.2), encoded by 1005431.3.3268_3.peg.
- ATP + N2-Formyl-N1-(5-phospho-D-ribosyl)glycinamide + L-glutamine + H2O → ADP + 2-(Formamido)-N1-(5-phospho-D-ribosyl)acetamidine + L-glutamate + H+ + phosphate in the cytosol. Phosphoribosylformylglycinamidine Synthase (EC 6.3.5.3), encoded by 1005431.3.3334_5_6.peg or 1005431.3.3334_5_6.peg.
- ATP + 2-(Formamido)-N1-(5-phospho-D-ribosyl)acetamidine → ADP + 5-amino-1-(5-phospho-D-ribosyl)imidazole + 2 H+ + phosphate in the cytosol. phosphoribosylaminoimidazole synthase (EC 6.3.3.1), encoded by 1005431.3.3267_8.peg.
- 5-amino-1-(5-phospho-D-ribosyl)imidazole + ATP + Bicarbonate → 5-amino-1-(5-phospho-D-ribosyl)imidazole-4-carboxylate + ADP + H+ + phosphate in the cytosol. Phosphoribosylaminoimidazole carboxylase (EC 4.1.1.21), encoded by 1005431.3.829_15.peg.
- 5-amino-1-(5-phospho-D-ribosyl)imidazole-4-carboxylate + L-aspartate + ATP → (S)-2-[5-Amino-1-(5-phospho-D-ribosyl)imidazole-4-carboxamido]succinate + ADP + H+ + phosphate in the cytosol. phosphoribosylaminoimidazolesuccinocarboxamide synthase (EC 6.3.2.6), encoded by 1005431.3.3244_10.peg.
- ATP + Formate + N1-(5-Phospho-D-ribosyl)glycinamide → ADP + N2-Formyl-N1-(5-phospho-D-ribosyl)glycinamide + H+ + phosphate in the cytosol. GAR transformylase-T (EC 2.1.2.-), encoded by WP_000173471.1 or EC990848_RS12670.
- ATP + Inosine → ADP + H+ + IMP in the cytosol. Insosine Kinase (EC 2.7.1.73), encoded by EC990848_RS20280.

Subsystem: Purine synthesis